# Cardiolipin Biosynthesis CL(13:0/13:0/15:0/a-21:0) (SMP0665601)

Organism: Rattus norvegicus
Category: Metabolite Pathway / Metabolic
Propagated by homology from SMP0225090

## Summary
Cardiolipin (CL) is an important component of the inner mitochondrial membrane where it constitutes about 20% of the total lipid composition. It is essential for the optimal function of numerous enzymes that are involved in mitochondrial energy metabolism (Wikipedia). Cardiolipin biosynthesis occurs mainly in the mitochondria, but there also exists an alternative synthesis route for CDP-diacylglycerol that takes place in the endoplasmic reticulum. This second route may supplement this pathway. All membrane-localized enzymes are coloured dark green in the image. First, dihydroxyacetone phosphate (or glycerone phosphate) from glycolysis is used by the cytosolic enzyme glycerol-3-phosphate dehydrogenase [NAD(+)] to synthesize sn-glycerol 3-phosphate. Second, the mitochondrial outer membrane enzyme glycerol-3-phosphate acyltransferase esterifies an acyl-group to the sn-1 position of sn-glycerol 3-phosphate to form 1-acyl-sn-glycerol 3-phosphate (lysophosphatidic acid or LPA). Third, the enzyme 1-acyl-sn-glycerol-3-phosphate acyltransferase converts LPA into phosphatidic acid (PA or 1,2-diacyl-sn-glycerol 3-phosphate) by esterifying an acyl-group to the sn-2 position of the glycerol backbone. PA is then transferred to the inner mitochondrial membrane to continue cardiolipin synthesis. Fourth, magnesium-dependent phosphatidate cytidylyltransferase catalyzes the conversion of PA into CDP-diacylglycerol. Fifth, CDP-diacylglycerol--glycerol-3-phosphate 3-phosphatidyltransferase synthesizes phosphatidylglycerophosphate (PGP). Sixth, phosphatidylglycerophosphatase and protein-tyrosine phosphatase dephosphorylates PGP to form phosphatidylglycerol (PG). Last, cardiolipin synthase catalyzes the synthesis of cardiolipin by transferring a phosphatidyl group from a second CDP-diacylglycerol to PG. It requires a divalent metal cation cofactor.

## References
PMID 15057822, PMID 22673903, PMID 15489334, PMID 15632090